Cardiolipin Biosynthesis CL(i-12:0/a-13:0/i-22:0/i-19:0)[rac] (SMP0357420)

Organism: Homo sapiens
Category: Metabolite Pathway / Metabolic

Description:
Cardiolipin (CL) is an important component of the inner mitochondrial membrane where it constitutes about 20% of the total lipid composition. It is essential for the optimal function of numerous enzymes that are involved in mitochondrial energy metabolism (Wikipedia). Cardiolipin biosynthesis occurs mainly in the mitochondria, but there also exists an alternative synthesis route for CDP-diacylglycerol that takes place in the endoplasmic reticulum. This second route may supplement this pathway. All membrane-localized enzymes are coloured dark green in the image. First, dihydroxyacetone phosphate (or glycerone phosphate) from glycolysis is used by the cytosolic enzyme glycerol-3-phosphate dehydrogenase [NAD(+)] to synthesize sn-glycerol 3-phosphate. Second, the mitochondrial outer membrane enzyme glycerol-3-phosphate acyltransferase esterifies an acyl-group to the sn-1 position of sn-glycerol 3-phosphate to form 1-acyl-sn-glycerol 3-phosphate (lysophosphatidic acid or LPA). Third, the enzyme 1-acyl-sn-glycerol-3-phosphate acyltransferase converts LPA into phosphatidic acid (PA or 1,2-diacyl-sn-glycerol 3-phosphate) by esterifying an acyl-group to the sn-2 position of the glycerol backbone. PA is then transferred to the inner mitochondrial membrane to continue cardiolipin synthesis. Fourth, magnesium-dependent phosphatidate cytidylyltransferase catalyzes the conversion of PA into CDP-diacylglycerol. Fifth, CDP-diacylglycerol--glycerol-3-phosphate 3-phosphatidyltransferase synthesizes phosphatidylglycerophosphate (PGP). Sixth, phosphatidylglycerophosphatase and protein-tyrosine phosphatase dephosphorylates PGP to form phosphatidylglycerol (PG). Last, cardiolipin synthase catalyzes the synthesis of cardiolipin by transferring a phosphatidyl group from a second CDP-diacylglycerol to PG. It requires a divalent metal cation cofactor.

Reactions among these elements:
1. Dihydroxyacetone phosphate + NADH => Glycerol 3-phosphate + NAD; catalysed by Glycerol-3-phosphate dehydrogenase [NAD(+)], cytoplasmic (GPD1)
2. Isododecanoyl-CoA + Glycerol 3-phosphate => Coenzyme A + LysoPA(i-12:0/0:0); catalysed by Glycerol-3-phosphate acyltransferase (GPAM)
3. LysoPA(i-12:0/0:0) + Anteisotridecanoyl-CoA => PA(i-12:0/a-13:0) + Coenzyme A; catalysed by 1-Acyl-sn-glycerol-3-phosphate acyltransferase epsilon (AGPAT5)
4. Cytidine triphosphate + PA(i-12:0/a-13:0) => Pyrophosphate + CDP-DG(i-12:0/a-13:0); catalysed by Phosphatidate cytidylyltransferase 2 (CDS2)
5. CDP-DG(i-12:0/a-13:0) + Glycerol 3-phosphate => PGP(i-12:0/a-13:0) + Cytidine monophosphate; catalysed by CDP-diacylglycerol--glycerol-3-phosphate 3-phosphatidyltransferase, mitochondrial (PGS1)

Proteins:
Glycerol-3-phosphate dehydrogenase [NAD(+)], cytoplasmic (GPD1, P21695); 1-Acyl-sn-glycerol-3-phosphate acyltransferase epsilon (AGPAT5, Q9NUQ2); Phosphatidate cytidylyltransferase 2 (CDS2, O95674); CDP-diacylglycerol--glycerol-3-phosphate 3-phosphatidyltransferase, mitochondrial (PGS1, Q32NB8); Phosphatidylglycerophosphatase and protein-tyrosine phosphatase 1 (PTPMT1, Q8WUK0); Cardiolipin synthase (CRLS1, Q9UJA2); Glycerol-3-phosphate acyltransferase

Genes in the diagram:
GPAM

Metabolites:
Anteisotridecanoyl-CoA; CDP-DG(i-12:0/a-13:0); CDP-DG(i-22:0/i-19:0); Coenzyme A; Cytidine monophosphate; Cytidine triphosphate; Dihydroxyacetone phosphate; Glycerol 3-phosphate; Hydrogen Ion; Isododecanoyl-CoA; LysoPA(i-12:0/0:0); NAD; NADH; PA(i-12:0/a-13:0); PG(16:0/16:0); PGP(i-12:0/a-13:0); Phosphate; Pyrophosphate; Water

References:
PMID 16678169, PMID 21173190, PMID 22409430, PMID 16460752, PMID 24549054, PMID 7772607, PMID 14702039, PMID 17974005